Sphingolipid metabolism in Homo sapiens
Subsystem of SF_539_Zielinski_2017_core (PhysiCelldFBA/dfba_sbml_models), a genome-scale metabolic model of Homo sapiens. It holds 5 reactions and 5 genes.
The model file names no subsystems; reactions are grouped by the subsystem or pathway that their identifiers have in BiGG, VMH, KEGG or MetaCyc, so a group may be only a fragment of its pathway.

1. serine C-palmitoyltransferase, EC 2.3.1.50
   H+ + Palmitoyl-CoA (n-C16:0CoA) + L-Serine => 3-Dehydrosphinganine + CO2 + CoA  (cytosol)
   Genes: SPTLC1 and SPTLC2

2. 3-Dehydrosphinganine reductase, EC 1.1.1.102
   3-Dehydrosphinganine + H+ + NADH => NAD+ + Sphinganine  (cytosol)
   Genes: KDSR

3. dihydrosphingosine N-acyltransferase
   R total Coenzyme A + Sphinganine => CoA + dihydroceramide (homo sapiens) + H+  (cytosol)

4. dihydroceramide desaturase
   dihydroceramide (homo sapiens) + NAD+ => ceramide (homo sapiens) + H+ + NADH  (cytosol)
   Genes: DEGS1 or DEGS1

5. Sphingomyelin synthase (homo sapiens)
   ceramide (homo sapiens) + Phosphatidylcholine (homo sapiens) => diacylglycerol (homo sapiens) + sphingomyelin (homo sapiens)  (cytosol)
   Genes: SGMS1

Genes: KDSR, DEGS1, SPTLC1, SPTLC2, SGMS1